KBase model GCF_000019405.1: Purine metabolism
Organism: Histophilus somni 2336
43 reactions and 28 genes.
The model file names no subsystems; reactions are grouped by the subsystem or pathway that their identifiers have in BiGG, VMH, KEGG or MetaCyc, so a group may be only a fragment of its pathway.

1. inosine:phosphate alpha-D-ribosyltransferase (rxn01358_c0), EC 2.4.2.1, 2.4.2.15
   Phosphate + Inosine ⇌ HYXN + Ribose 1-phosphate  (cytosol)
   Genes: deoD
   KEGG R01863

2. IMP:diphosphate phospho-D-ribosyltransferase (rxn00836_c0), EC 2.4.2.8
   PRPP + HYXN → PPi + H+ + IMP  (cytosol)
   Genes: hpt
   KEGG R01132

3. IMP:L-aspartate ligase (GDP-forming) (rxn00838_c0), EC 6.3.4.4
   GTP + L-Aspartate + IMP → Phosphate + GDP + 2 H+ + Adenylosuccinate  (cytosol)
   Genes: purA
   KEGG R01135

4. N6-(1,2-dicarboxyethyl)AMP AMP-lyase (fumarate-forming) (rxn00800_c0), EC 4.3.2.2
   Adenylosuccinate ⇌ AMP + Fumarate  (cytosol)
   Genes: purB
   KEGG R01083

5. 1-(5'-Phosphoribosyl)-5-amino-4-(N-succinocarboxamide)-imidazole AMP-lyase (rxn03136_c0), EC 4.3.2.2
   SAICAR ⇌ H+ + Fumarate + AICAR  (cytosol)
   Genes: purB
   KEGG R04559

6. 10-Formyltetrahydrofolate:5'-phosphoribosyl-5-amino-4-imidazolecarboxamide formyltransferase (rxn03137_c0), EC 2.1.2.3
   10-Formyltetrahydrofolate + AICAR ⇌ Tetrahydrofolate + FAICAR  (cytosol)
   Genes: purH
   KEGG R04560

7. 10-Formyltetrahydrofolate:5'-phosphoribosylglycinamide formyltransferase (rxn03004_c0), EC 2.1.2.2
   10-Formyltetrahydrofolate + GAR ⇌ H+ + Tetrahydrofolate + N-Formyl-GAR  (cytosol)
   Genes: purN
   KEGG R04325

8. 5'-Phosphoribosylformylglycinamide:L-glutamine amido-ligase (ADP-forming) (rxn03084_c0), EC 6.3.5.3
   H2O + ATP + L-Glutamine + N-Formyl-GAR → ADP + Phosphate + L-Glutamate + H+ + 5'-Phosphoribosylformylglycinamidine  (cytosol)
   Genes: purL
   KEGG R04463

9. 2-(Formamido)-N1-(5-phosphoribosyl)acetamidine cyclo-ligase (ADP-forming) (rxn02937_c0), EC 6.3.3.1
   ATP + 5'-Phosphoribosylformylglycinamidine ⇌ ADP + Phosphate + H+ + AIR  (cytosol)
   Genes: purM
   KEGG R04208

10. IMP 1,2-hydrolase (decyclizing) (rxn00832_c0), EC 2.1.2.3, 3.5.4.10
   H2O + IMP ⇌ FAICAR  (cytosol)
   Genes: purH
   KEGG R01127

11. IMP:NAD+ oxidoreductase (rxn00834_c0), EC 1.1.1.205
   H2O + NAD + IMP ⇌ NADH + H+ + XMP  (cytosol)
   Genes: guaB
   KEGG R01130

12. Xanthosine-5'-phosphate:L-glutamine amido-ligase (AMP-forming) (rxn00917_c0), EC 6.3.5.2
   H2O + ATP + L-Glutamine + XMP → PPi + AMP + L-Glutamate + 3 H+ + GMP  (cytosol)
   KEGG R01231

13. ATP:GMP phosphotransferase (rxn00239_c0), EC 2.7.4.8
   ATP + H+ + GMP ⇌ ADP + GDP  (cytosol)
   Genes: gmk
   KEGG R00332

14. Deoxyinosine:orthophosphate ribosyltransferase (rxn01985_c0), EC 2.4.2.1, 2.4.2.4
   Phosphate + Deoxyinosine ⇌ HYXN + deoxyribose-1-phosphate  (cytosol)
   Genes: deoD
   KEGG R02748

15. Deoxyadenosine:orthophosphate ribosyltransferase (rxn01859_c0), EC 2.4.2.1
   Phosphate + Deoxyadenosine ⇌ Adenine + deoxyribose-1-phosphate  (cytosol)
   Genes: deoD
   KEGG R02557

16. AMP:diphosphate phospho-D-ribosyltransferase (rxn00139_c0), EC 2.4.2.7, 2.4.2.8
   PRPP + Adenine → PPi + AMP + H+  (cytosol)
   Genes: apt
   KEGG R00190

17. Adenosine:phosphate alpha-D-ribosyltransferase (rxn01138_c0), EC 2.4.2.1
   Phosphate + Adenosine ⇌ Adenine + Ribose 1-phosphate  (cytosol)
   Genes: deoD
   KEGG R01561

18. guanosine:phosphate alpha-D-ribosyltransferase (rxn01548_c0), EC 2.4.2.1, 2.4.2.15
   Phosphate + Guanosine ⇌ Guanine + Ribose 1-phosphate  (cytosol)
   Genes: deoD
   KEGG R02147

19. GMP:diphosphate 5-phospho-alpha-D-ribosyltransferase (rxn00915_c0), EC 2.4.2.22, 2.4.2.7, 2.4.2.8
   PRPP + Guanine → PPi + H+ + GMP  (cytosol)
   Genes: hpt or gpt
   KEGG R01229

20. Deoxyguanosine:orthophosphate ribosyltransferase (rxn01446_c0), EC 2.4.2.1, 2.4.2.4
   Phosphate + Deoxyguanosine ⇌ Guanine + deoxyribose-1-phosphate  (cytosol)
   Genes: deoD
   KEGG R01969

21. Xanthosine:orthophosphate ribosyltransferase (rxn01649_c0), EC 2.4.2.-, 2.4.2.1
   Phosphate + Xanthosine ⇌ XAN + Ribose 1-phosphate  (cytosol)
   Genes: deoD
   KEGG R02297

22. XMP:pyrophosphate phosphoribosyltransferase (rxn01544_c0), EC 2.4.2.22, 2.4.2.8
   PRPP + XAN → PPi + H+ + XMP  (cytosol)
   Genes: hpt or gpt
   KEGG R02142

23. guanosine-3',5'-bis(diphosphate) 3'-diphosphohydrolase (rxn00242_c0), EC 3.1.7.2
   H2O + Guanosine 3',5'-bis(diphosphate) → PPi + GDP  (cytosol)
   Genes: spoT and relA
   KEGG R00336

24. ATP:AMP phosphotransferase (rxn00097_c0), EC 2.7.4.3
   ATP + AMP + H+ ⇌ 2 ADP  (cytosol)
   Genes: adk
   KEGG R00127

25. 1-(5-Phospho-D-ribosyl)-5-amino-4-imidazolecarboxylate carboxy-lyase (rxn02938_c0), EC 4.1.1.21
   H+ + 5'-Phosphoribosyl-4-carboxy-5-aminoimidazole → CO2 + AIR  (cytosol)
   Genes: (purK and purE) or purK or purE
   KEGG R04209

26. 2'-Deoxyguanosine 5'-triphosphate:oxydized-thioredoxin 2'-oxidoreductase (rxn05234_c0), EC 1.17.4.2
   GTP + trdrd → H2O + dGTP + trdox  (cytosol)
   Genes: nrdD
   KEGG R02020

27. ATP:dGDP phosphotransferase (rxn01353_c0), EC 2.7.4.6
   ATP + dGDP ⇌ ADP + dGTP  (cytosol)
   Genes: ndk
   KEGG R01857

28. rxn04457 (rxn04457_c0)
   5-Hydroxy-2-oxo-4-ureido-2,5-dihydro-1H-imidazole-5-carboxylate → CO2 + (R)-Allantoin  (cytosol)
   KEGG R06605

29. 5-phosphoribosylamine:diphosphate phospho-alpha-D-ribosyltransferase (glutamate-amidating) (rxn00790_c0), EC 2.4.2.14
   H2O + L-Glutamine + PRPP → PPi + L-Glutamate + H+ + 5-Phosphoribosylamine  (cytosol)
   Genes: purF
   KEGG R01072

30. 5-Phospho-D-ribosylamine:glycine ligase (ADP-forming) (rxn02895_c0), EC 6.3.4.13
   ATP + Glycine + 5-Phosphoribosylamine → ADP + Phosphate + H+ + GAR  (cytosol)
   Genes: purD
   KEGG R04144

31. ATP:GDP phosphotransferase (rxn00237_c0), EC 2.7.4.6
   ATP + GDP ⇌ ADP + GTP  (cytosol)
   Genes: ndk
   KEGG R00330

32. P1,P4-bis(5'-adenosyl)-tetraphosphate nucleotidebisphosphohydrolase (rxn00095_c0), EC 3.6.1.41
   H2O + AppppA → 2 ADP  (cytosol)
   Genes: apaH
   KEGG R00125

33. ATP:(d)GMP phosphotransferase (rxn01509_c0), EC 2.7.4.12, 2.7.4.8
   ATP + H+ + dGMP ⇌ ADP + dGDP  (cytosol)
   Genes: gmk
   KEGG R02090

34. 1-(5-Phosphoribosyl)-5-amino-4-carboxyimidazole:L-aspartate ligase (ADP-forming) (rxn03147_c0), EC 6.3.2.6
   ATP + L-Aspartate + 5'-Phosphoribosyl-4-carboxy-5-aminoimidazole → ADP + Phosphate + H+ + SAICAR  (cytosol)
   Genes: HSM_RS01290
   KEGG R04591

35. ATP:IDP phosphotransferase (rxn00515_c0), EC 2.7.4.6
   ATP + IDP ⇌ ADP + ITP  (cytosol)
   Genes: ndk
   KEGG R00722

36. ADPribose ribophosphohydrolase (rxn00775_c0), EC 3.6.1.-, 3.6.1.13, 3.6.1.21
   H2O + ADPribose → AMP + 2 H+ + ribose-5-phosphate  (cytosol)
   Genes: nudF
   KEGG R01054_C00117xC03736

37. 2'-Deoxyadenosine 5'-diphosphate:oxidized-thioredoxin 2'-oxidoreductase (rxn05231_c0), EC 1.17.4.1
   ADP + trdrd → H2O + dADP + trdox  (cytosol)
   Genes: nrdB or nrdA
   KEGG R02017

38. ATP:dAMP phosphotransferase (rxn01127_c0), EC 2.7.4.11, 2.7.4.3
   ATP + H+ + dAMP ⇌ ADP + dADP  (cytosol)
   Genes: adk
   KEGG R01547

39. ATP:dADP phosphotransferase (rxn00839_c0), EC 2.7.4.6
   ATP + dADP ⇌ ADP + dATP  (cytosol)
   Genes: ndk
   KEGG R01137

40. ATP:GTP 3'-diphosphotransferase (rxn00303_c0), EC 2.7.6.5
   ATP + GTP ⇌ AMP + 2 H+ + Guanosine 5'-triphosphate,3'-diphosphate  (cytosol)
   Genes: relA or spoT
   KEGG R00429

41. ATP diphosphate-lyase (cyclizing; 3',5'-cyclic-AMP-forming) (rxn00065_c0), EC 4.6.1.1
   ATP → PPi + H+ + cAMP  (cytosol)
   Genes: (HSM_RS09990 and HSM_RS01905) or (HSM_RS09990 and HSM_RS01905)
   KEGG R00089

42. 2'-Deoxyguanosine 5'-diphosphate:oxidized-thioredoxin 2'-oxidoreductase (rxn05233_c0), EC 1.17.4.1
   GDP + trdrd → H2O + dGDP + trdox  (cytosol)
   Genes: nrdB or nrdA
   KEGG R02019

43. 2'-Deoxyadenosine 5'-triphosphate:oxydized-thioredoxin 2'-oxidoreductase (rxn05232_c0), EC 1.17.4.2
   ATP + trdrd → H2O + dATP + trdox  (cytosol)
   Genes: nrdD
   KEGG R02014

Genes: hpt, deoD, purB, spoT, relA, adk, purK, purE, nrdD, apt, purF, ndk, purA, apaH, gmk, gpt, HSM_RS01290, purH, nudF, purD, nrdB, nrdA, HSM_RS09990, HSM_RS01905, purM, guaB, purL, purN